iThom (maureencarey/paradigm): Cofactor and Prosthetic Group Biosynthesis
Organism: an organism or community that the file does not name
39 reactions and 14 genes.
The model file names no subsystems; reactions are grouped by the subsystem or pathway that their identifiers have in BiGG, VMH, KEGG or MetaCyc, so a group may be only a fragment of its pathway.

reaction | equation | compartment | EC | gene rule | PMID
Erythrose 4-phosphate dehydrogenase | D-Erythrose 4-phosphate + H2O + NAD+ -> 4-Phospho-D-erythronate + 2 H+ + NADH | cytoplasm | 1.2.1.72 | - | -
Glutamyl-tRNA synthetase | ATP + L-Glutamate + TRNA (Glu) -> AMP + L-Glutamyl-tRNA(Glu) + Diphosphate | cytoplasm | 6.1.1.24, 6.1.1.17 | - | -
Glutathione oxidoreductase | Oxidized glutathione + H+ + NADPH -> 2 Reduced glutathione + NADP+ | cytoplasm | 1.8.1.7 | - | -
Formaldehyde glutathione ligase (spontaneous) | Formaldehyde + Reduced glutathione -> Hydroxymethylglutathione | cytoplasm | 4.4.1.22 | THOM_2647 | -
Molybdopterin synthase sulfurylase | ATP + H+ + MoaD Protein with carboxylate -> MoaD Protein with bound AMP + Diphosphate | cytoplasm | - | - | -
MoaD sulfuration (nadh, assumed) | IscS with bound sulfur + MoaD Protein with bound AMP + NADH -> AMP + IscS sulfur acceptor protein + MoaD Protein with thiocarboxylate + NAD+ | cytoplasm | - | - | -
ISC Cysteine desulfuration | L-Cysteine + IscS sulfur acceptor protein -> L-Alanine + IscS with bound sulfur | cytoplasm | - | - | -
8-amino-7-oxononanoate synthase | L-Alanine + Pimeloyl-[acyl-carrier protein] -> 8-Amino-7-oxononanoate + Acyl carrier protein + CO2 | cytoplasm | 2.3.1.47 | - | -
8-amino-7-oxononanoate synthase | L-Alanine + H+ + Pimeloyl-CoA -> 8-Amino-7-oxononanoate + CO2 + CoA | cytoplasm | 2.3.1.47 | - | -
Alanine transaminase | L-Alanine + Pyridoxal 5'-phosphate -> Pyridoxamine 5'-phosphate + Pyruvate | cytoplasm | - | - | -
Pyridoxamine 5'-phosphate oxidase | H2O + O2 + Pyridoxamine 5'-phosphate -> Hydrogen peroxide + Ammonium + Pyridoxal 5'-phosphate | cytoplasm | 1.4.3.5 | - | -
D-alanine transaminase | D-Alanine + Pyridoxal 5'-phosphate -> Pyridoxamine 5'-phosphate + Pyruvate | cytoplasm | - | - | -
1-deoxy-D-xylulose 5-phosphate synthase | Glyceraldehyde 3-phosphate + H+ + Pyruvate -> CO2 + 1-deoxy-D-xylulose 5-phosphate | cytoplasm | 2.2.1.7 | - | -
Thiazole phosphate synthesis | ATP + L-Cysteine + 1-deoxy-D-xylulose 5-phosphate + L-Tyrosine -> 4-Hydroxy-benzyl alcohol + 4-Methyl-5-(2-phosphoethyl)-thiazole + L-Alanine + AMP + CO2 + H2O + H+ + Diphosphate | cytoplasm | - | - | -
Thiazole phosphate synthesis | ATP + Dehydroglycine + 1-deoxy-D-xylulose 5-phosphate + H+ + IscS with bound sulfur + NADPH -> 4-Methyl-5-(2-phosphoethyl)-thiazole + AMP + CO2 + 2 H2O + IscS sulfur acceptor protein + NADP+ + Diphosphate | cytoplasm | - | - | -
ISC [2Fe-2S] Synthesis | FADH2 + 2 Fe2+ + 2 IscS with bound sulfur + IscU scaffold protein -> FAD + 6 H+ + 2 IscS sulfur acceptor protein + IscU with bound [2Fe-2S] cluster | cytoplasm | - | - | -
ISC [2Fe-2S] Synthesis II | FADH2 + 2 Fe2+ + 2 IscS with bound sulfur + IscU with bound [2Fe-2S] cluster -> FAD + 6 H+ + 2 IscS sulfur acceptor protein + IscU with two bound [2Fe-2S] clusters | cytoplasm | - | - | -
ISC [4Fe-4S] Reduction | FADH2 + 2 H+ + IscU with two bound [2Fe-2S] clusters -> FAD + IscU with bound [4Fe-4S] cluster | cytoplasm | - | - | -
ISC [4Fe-4S] Transfer | 4 H+ + IscU with bound [4Fe-4S] cluster -> [4Fe-4S] iron-sulfur cluster + IscU scaffold protein | cytoplasm | - | - | -
ISC [2Fe-2S] regeneration | [2Fe-1S] desulfurated iron-sulfur cluster + IscS with bound sulfur + IscU scaffold protein -> 4 H+ + IscS sulfur acceptor protein + IscU with bound [2Fe-2S] cluster | cytoplasm | - | - | -
ISC [2Fe-2S] Transfer | 4 H+ + IscU with bound [2Fe-2S] cluster -> [2Fe-2S] iron-sulfur cluster + IscU scaffold protein | cytoplasm | - | - | -
Pantothenate kinase | ATP + (R)-Pantothenate -> D-4'-Phosphopantothenate + ADP + H+ | cytoplasm | 2.7.1.33 | - | -
3-Oxo-glutaryl-[ACP] methyl ester reductase | H+ + NADPH + 3-Oxo-glutaryl-[acyl-carrier protein] methyl ester -> 3-Hydroxyglutaryl-[acyl-carrier protein] methyl ester + NADP+ | cytoplasm | - | - | -
3-Oxo-pimeloyl-[ACP] methyl ester reductase | H+ + NADPH + 3-Oxo-pimeloyl-[acyl-carrier protein] methyl ester -> 3-Hydroxypimeloyl-[acyl-carrier protein] methyl ester + NADP+ | cytoplasm | - | - | -
2,3-dihydro-2,3-dihydroxybenzoate dehydrogenase | 2,3-Dihydro-2,3-dihydroxybenzoate + NAD+ -> 2,3-Dihydroxybenzoate + H+ + NADH | cytoplasm | 1.3.1.28 | - | -
Dihydrofolate reductase | 7,8-Dihydrofolate + H+ + NADPH -> NADP+ + 5,6,7,8-Tetrahydrofolate | cytoplasm | 1.5.1.3 | - | -
Gamma-glutamylcysteine synthetase | ATP + L-Cysteine + L-Glutamate -> ADP + Gamma-L-Glutamyl-L-cysteine + H+ + Phosphate | cytoplasm | 6.3.2.2 | - | -
Geranyltranstransferase | Geranyl diphosphate + Isopentenyl diphosphate -> Farnesyl diphosphate + Diphosphate | cytoplasm | 2.5.1.10 | - | -
Dihydroneopterin triphosphate pyrophosphatase | 2-Amino-4-hydroxy-6-(erythro-1,2,3-trihydroxypropyl)dihydropteridine triphosphate + H2O -> Dihydroneopterin monophosphate + H+ + Diphosphate | cytoplasm | 3.6.1.67 | - | -
Dihydroneopterin monophosphate dephosphorylase | Dihydroneopterin monophosphate + H2O -> Dihydroneopterin + Phosphate | cytoplasm | 3.6.1.- | - | -
Pyridoxine 5'-phosphate oxidase | O2 + Pyridoxine 5'-phosphate -> Hydrogen peroxide + Pyridoxal 5'-phosphate | cytoplasm | 1.4.3.5 | - | -
Guanosine-5'-triphosphate,3'-diphosphate diphosphatase | Guanosine 3'-diphosphate 5'-triphosphate + H2O -> H+ + Phosphate + Guanosine 3',5'-bis(diphosphate) | cytoplasm | 3.6.1.40, 3.6.1.11 | THOM_0249 | -
Thiamin pyrophosphatase | H2O + Thiamine diphosphate -> H+ + Phosphate + Thiamin monophosphate | cytoplasm | 3.6.1.-, 3.6.1.15 | THOM_0342 or THOM_1016 or THOM_1709 or THOM_2095 or THOM_2195 or THOM_2359 or THOM_3014 or THOM_3087 or THOM_3231 | -
NAD kinase | ATP + NAD+ -> ADP + H+ + NADP+ | cytoplasm | 2.7.1.23 | THOM_1313 | -
Pantetheine-phosphate adenylyltransferase | ATP + H+ + Pantetheine 4'-phosphate -> Dephospho-CoA + Diphosphate | cytoplasm | 2.7.7.3 | THOM_2080 | -
Dephospho-CoA kinase | ATP + Dephospho-CoA -> ADP + CoA + H+ | cytoplasm | 2.7.1.24 | - | -
Biotin sulfoxide reductase | D-biotin d-sulfoxide + H+ + NADPH -> Biotin + H2O + NADP+ | cytoplasm | 1.-.-.- | THOM_2158 | -
NAD diphosphatase (extracellular) | H2O + NAD+ -> AMP + 2 H+ + NMN | extracellular | 3.6.1.22, 3.6.1.9 | - | -
NAD nucleosidase | H2O + NAD+ -> ADPribose + H+ + Nicotinamide | cytoplasm | 3.5.1.-, 3.2.2.5, 3.2.2.6 | - | -

Genes: THOM_0249, THOM_0342, THOM_1016, THOM_1709, THOM_2095, THOM_2195, THOM_2359, THOM_3014, THOM_3087, THOM_3231, THOM_1313, THOM_2080, THOM_2158, THOM_2647